Nucleotide salvage pathway in Paraprevotella xylaniphila YIT 11841
Subsystem of AGORA 1.03 Paraprevotella xylaniphila YIT 11841, a genome-scale metabolic model of Paraprevotella xylaniphila YIT 11841. It holds 4 reactions and 3 genes.

reaction | equation | compartment | EC | gene rule | PMID
ADPT: Adenine Phosphoribosyltransferase | Adenine + 5-Phospho-alpha-D-ribose 1-diphosphate -> AMP + Diphosphate | cytosol | 2.4.2.7, 2.4.2.8 | g.3278.peg.1289 | -
GUAPRT: Guanine Phosphoribosyltransferase | Guanine + 5-Phospho-alpha-D-ribose 1-diphosphate -> GMP + Diphosphate | cytosol | 2.4.2.22, 2.4.2.7, 2.4.2.8 | g.3278.peg.2615 | -
HXPRT: Hypoxanthine Phosphoribosyltransferase (Hypoxanthine) | Hypoxanthine + 5-Phospho-alpha-D-ribose 1-diphosphate -> IMP + Diphosphate | cytosol | 2.4.2.8 | g.3278.peg.2615 | -
UPPRT: uracil phosphoribosyltransferase | 5-Phospho-alpha-D-ribose 1-diphosphate + uracil -> Diphosphate + UMP | cytosol | 2.4.2.9 | g.3278.peg.126 and unknown gene | -